One subsystem of AGORA2 Streptococcus agalactiae CCUG 44077, a genome-scale metabolic model of Streptococcus agalactiae CCUG 44077, version 2.01: 19 reactions and 1 gene.

1. Chorismate pyruvate lyase, EC 4.1.3.40
   chorismate => 4-hydroxybenzoate + Pyruvate  (cytosol)
   MetaNetX MNXR1161

2. Hydroxybenzoate octaprenyltransferase, EC 2.5.1.39
   4-hydroxybenzoate + all-trans-Octaprenyl diphosphate => 3-Octaprenyl-4-hydroxybenzoate + Diphosphate  (cytosol)
   MetaNetX MNXR55621

3. Octaprenyl-hydroxybenzoate decarboxylase, EC 4.1.1.-
   3-Octaprenyl-4-hydroxybenzoate + proton => 2-Octaprenylphenol + Carbon dioxide  (cytosol)
   MetaNetX MNXR3978

4. 2-Octaprenylphenol hydroxylase (anaerobic)
   2-Octaprenylphenol + 2 ATP + 3 Water + Nicotinamide adenine dinucleotide => 2-Octaprenyl-6-hydroxyphenol + 2 ADP + 3 proton + Nicotinamide adenine dinucleotide - reduced + 2 hydrogenphosphate  (cytosol)
   MetaNetX MNXR3981

5. 2-octaprenyl-6-hydroxyphenol methylase, EC 2.1.1.222, 2.1.1.64
   2-Octaprenyl-6-hydroxyphenol + S-Adenosyl-L-methionine => 2-Octaprenyl-6-methoxyphenol + S-Adenosyl-L-homocysteine + proton  (cytosol)
   MetaNetX MNXR3953

6. 2-octaprenyl-6-methoxyphenol hydroxylase (anaerobic), EC 1.14.13.-
   2-Octaprenyl-6-methoxyphenol + 2 ATP + 3 Water + Nicotinamide adenine dinucleotide => 2-Octaprenyl-6-methoxy-1,4-benzoquinol + 2 ADP + 3 proton + Nicotinamide adenine dinucleotide - reduced + 2 hydrogenphosphate  (cytosol)

7. 2-Octaprenyl-6-methoxy-benzoquinol methylase, EC 2.1.1.201
   2-Octaprenyl-6-methoxy-1,4-benzoquinol + S-Adenosyl-L-methionine => 2-Octaprenyl-3-methyl-6-methoxy- 1,4-benzoquinol + S-Adenosyl-L-homocysteine + proton  (cytosol)
   MetaNetX MNXR69584

8. 2-Octaprenyl-3-methyl-6-methoxy-1,4-benzoquinol hydroxylase (anaerobic), EC 1.14.13.-
   2-Octaprenyl-3-methyl-6-methoxy- 1,4-benzoquinol + 2 ATP + 3 Water + Nicotinamide adenine dinucleotide => 2-Octaprenyl-3-methyl-5-hydroxy-6-methoxy-1,4-benzoquinol + 2 ADP + 3 proton + Nicotinamide adenine dinucleotide - reduced + 2 hydrogenphosphate  (cytosol)
   MetaNetX MNXR69587

9. 3-Dimethylubiquinonol 3-methyltransferase, EC 2.1.1.64
   2-Octaprenyl-3-methyl-5-hydroxy-6-methoxy-1,4-benzoquinol + S-Adenosyl-L-methionine => S-Adenosyl-L-homocysteine + proton + Ubiquinol-8  (cytosol)
   MetaNetX MNXR1632

10. S-adenosylmethione:2-demthylmenaquinone methyltransferase (menaquinone 7), reversed, EC 2.1.1.163
   S-Adenosyl-L-homocysteine + proton + Menaquinone 7 => 2-Demethylmenaquinone 7 + S-Adenosyl-L-methionine  (cytosol)
   MetaNetX MNXR81103

11. 1,4-dihydroxy-2-naphthoate polyprenyltransferase, EC 2.5.1.74
   2-Demethylmenaquinone 7 + Carbon dioxide + Nicotinamide adenine dinucleotide - reduced + Diphosphate => 1,4-Dihydroxy-2-naphthoate + all-trans-Heptaprenyl diphosphate + Nicotinamide adenine dinucleotide  (cytosol)
   MetaNetX MNXR79883

12. 1,4-dihydroxy-2-naphthoate octaprenyltransferase (EC 2.5.1.74)
   1,4-Dihydroxy-2-naphthoate + Phytyl diphosphate <=> Carbon dioxide + Demethylphylloquinone + proton + Diphosphate  (cytosol)
   Genes: QOR44_RS08485
   MetaNetX MNXR74896

13. 1,4-dihydroxy-2-naphthoate octaprenyltransferase, EC 2.5.1.74
   1,4-Dihydroxy-2-naphthoate + proton + all-trans-Octaprenyl diphosphate => 2-Demethylmenaquinol 8 + Carbon dioxide + Diphosphate  (cytosol)
   Genes: QOR44_RS08485
   MetaNetX MNXR55224

14. S-adenosylmethione:2-demthylmenaquinone methyltransferase (menaquinone 8)
   2-Demethylmenaquinone 8 + S-Adenosyl-L-methionine => S-Adenosyl-L-homocysteine + proton + Menaquinone 8  (cytosol)

15. 2 succinyl 6 hydroxy 2 4 cyclohexadiene 1 carboxylate synthase, EC 4.2.99.20, 2.2.1.9
   2-Oxoglutarate + proton + Isochorismate <=> 2-Succinyl-6-hydroxy-2,4-cyclohexadiene-1-carboxylate + Carbon dioxide + Pyruvate  (cytosol)
   MetaNetX MNXR27537

16. O-succinylbenzoate-CoA synthase, EC 4.2.1.-
   2-Succinyl-6-hydroxy-2,4-cyclohexadiene-1-carboxylate => Water + o-Succinylbenzoate  (cytosol)
   MetaNetX MNXR4945

17. o-succinylbenzoate-CoA ligase, EC 6.2.1.26
   ATP + Coenzyme A + o-Succinylbenzoate => AMP + Diphosphate + O-Succinylbenzoyl-CoA  (cytosol)
   MetaNetX MNXR4944

18. naphthoate synthase, EC 4.1.3.36
   O-Succinylbenzoyl-CoA => Coenzyme A + 1,4-Dihydroxy-2-naphthoate  (cytosol)
   MetaNetX MNXR3857

19. isochorismate synthase, EC 5.4.99.6
   chorismate <=> Isochorismate  (cytosol)
   MetaNetX MNXR3070

Subsystem: Ubiquinone and other terpenoid-quinone biosynthesis